Reactions with no subsystem in Lactiplantibacillus plantarum 19L3 (part 2 of 2)
Subsystem of Lactobacillus plantarum 19L3 (Tjmoutinho/Lactobacillus), a genome-scale metabolic model of Lactiplantibacillus plantarum 19L3. It holds 280 reactions and 250 genes.

142. 12-methyl-tetra-decanoyl-ACP:malonyl-[acyl-carrier-protein] C-acyltransferase (decarboxylating) (rxn05379_c), EC 2.3.1.0
   Malonyl-acyl-carrierprotein- + 12-methyl-tetra-decanoyl-ACP -> CO2 + ACP + 14-methyl-3-oxo-hexa-decanoyl-ACP  (cytosol)
   Genes: (1399793_._4_._peg_._2941 or 1399793_._4_._peg_._850) and 1399793_._4_._peg_._2937

143. 14-methyl-3-oxo-hexa-decanoyl-ACP:NADP+ oxidoreductase (rxn05380_c), EC 1.1.1.0
   NADPH + H+ + 14-methyl-3-oxo-hexa-decanoyl-ACP -> NADP + 14-methyl-3-hydroxy-hexa-decanoyl-ACP  (cytosol)

144. 14-methyl-3-hydroxy-hexa-decanoyl-ACP hydro-lyase (rxn05381_c), EC 4.2.1.0
   14-methyl-3-hydroxy-hexa-decanoyl-ACP -> H2O + 14-methyl-trans-hexa-dec-2-enoyl-ACP  (cytosol)

145. 14-methyl-trans-hexa-dec-2-enoyl-ACP:NAD+ oxidoreductase (A-specific) (rxn05438_c), EC 1.3.1.0
   NADH + H+ + 14-methyl-trans-hexa-dec-2-enoyl-ACP -> NAD + 14-methyl-hexa-decanoyl-ACP  (cytosol)
   Genes: 1399793_._4_._peg_._3010

146. DNA replication (rxn13783_c)
   -> DNA replication  (cytosol)
   Genes: (1399793_._4_._peg_._2324 or 1399793_._4_._peg_._2326) and (1399793_._4_._peg_._2597 or 1399793_._4_._peg_._2598) and (1399793_._4_._peg_._2749 or 1399793_._4_._peg_._2750) and (1399793_._4_._peg_._763 or 1399793_._4_._peg_._764) and 1399793_._4_._peg_._1006 and 1399793_._4_._peg_._1019 and 1399793_._4_._peg_._2429 and 1399793_._4_._peg_._2866 and 1399793_._4_._peg_._2876 and 1399793_._4_._peg_._2885 and 1399793_._4_._peg_._2886 and 1399793_._4_._peg_._2983 and 1399793_._4_._peg_._3043 and 1399793_._4_._peg_._3044 and 1399793_._4_._peg_._334 and 1399793_._4_._peg_._762 and 1399793_._4_._peg_._768 and 1399793_._4_._peg_._769 and 1399793_._4_._peg_._771

147. ATP:guanidinoethyyl-methyl-phosphate phosphotransferase (rxn03046_c), EC 2.7.3.7
   ATP + Guanidinoethyl methyl phosphate <-> ADP + H+ + N'-Phosphoguanidinoethyl methyl phosphate  (cytosol)
   Genes: 1399793_._4_._peg_._660

148. ATP:D-ribose-5-phosphate 1-phosphotransferase (rxn00771_c), EC 2.7.1.18
   ATP + H+ + ribose-5-phosphate <-> ADP + Ribose 1,5-bisphosphate  (cytosol)
   Genes: 1399793_._4_._peg_._1229

149. isopentadecanoyl-lipoteichoic acid synthesis (n=24), linked, glucose substituted (rxn10304_c), EC 2.4.1.52
   24 UDP-glucose + Isopentadecanoyllipoteichoic acid (n=24), linked, unsubstituted <-> 24 UDP + Isopentadecanoyllipoteichoic acid (n=24), linked, glucose substituted  (cytosol)
   Genes: 1399793_._4_._peg_._1616 or 1399793_._4_._peg_._1617 or 1399793_._4_._peg_._1618 or 1399793_._4_._peg_._2022

150. isohexadecanoyl-phosphatidate cytidylyltransferase (rxn10225_c), EC 2.7.7.41
   CTP + 1,2-diisohexadecanoyl-sn-glycerol 3-phosphate <-> PPi + H+ + CDP-1,2-diisohexadecanoylglycerol  (cytosol)
   Genes: 1399793_._4_._peg_._2108

151. rxn03463 (rxn03463_c), EC 2.4.99.8
   CMP-N-acetylneuraminate + GT1a <-> CMP + H+ + GQ1  (cytosol)
   Genes: 1399793_._4_._peg_._2303

152. Lactose galactohydrolase (rxn00816_c), EC 3.2.1.108, 3.2.1.23
   H2O + LACT <-> D-Glucose + Galactose  (cytosol)
   Genes: (1399793_._4_._peg_._3209 or 1399793_._4_._peg_._3240) or (1399793_._4_._peg_._3220 or 1399793_._4_._peg_._3248) or (1399793_._4_._peg_._3208 or 1399793_._4_._peg_._3239) or (1399793_._4_._peg_._3220 or 1399793_._4_._peg_._3248)

153. Maltodextrin glucosidase (maltopentaose) (rxn08934_c)
   H2O + Maltopentaose <-> D-Glucose + Maltotetraose  (cytosol)
   Genes: 1399793_._4_._peg_._2151 or 1399793_._4_._peg_._40 or 1399793_._4_._peg_._54

154. Maltodextrin glucosidase (maltohexaose) (rxn08935_c)
   H2O + Maltohexaose <-> D-Glucose + Maltopentaose  (cytosol)
   Genes: 1399793_._4_._peg_._2151 or 1399793_._4_._peg_._40 or 1399793_._4_._peg_._54

155. Maltodextrin glucosidase (maltotetraose) (rxn08933_c)
   H2O + Maltotetraose <-> D-Glucose + Amylotriose  (cytosol)
   Genes: 1399793_._4_._peg_._2151 or 1399793_._4_._peg_._40 or 1399793_._4_._peg_._54

156. D-glucose aldose-ketose-isomerase (rxn00223_c), EC 5.3.1.5
   D-Glucose <-> D-Fructose  (cytosol)
   Genes: 1399793_._4_._peg_._2398

157. ATP:D-fructose 6-phosphotransferase (rxn00547_c), EC 2.7.1.1, 2.7.1.4
   ATP + D-Fructose <-> ADP + H+ + D-fructose-6-phosphate  (cytosol)
   Genes: 1399793_._4_._peg_._272 or 1399793_._4_._peg_._50

158. ITP:D-fructose-6-phosphate 1-phosphotransferase (rxn00557_c), EC 2.7.1.11
   ITP + D-fructose-6-phosphate <-> H+ + IDP + D-fructose-1,6-bisphosphate  (cytosol)
   Genes: 1399793_._4_._peg_._1127 or 1399793_._4_._peg_._1601

159. UTP:D-fructose-6-phosphate 1-phosphotransferase (rxn00556_c), EC 2.7.1.11
   UTP + D-fructose-6-phosphate <-> UDP + H+ + D-fructose-1,6-bisphosphate  (cytosol)
   Genes: 1399793_._4_._peg_._1127 or 1399793_._4_._peg_._1601

160. ADP:D-fructose-6-phosphate 1-phosphotransferase (rxn04043_c), EC 2.7.1.146
   ADP + D-fructose-6-phosphate <-> AMP + 2 H+ + D-fructose-1,6-bisphosphate  (cytosol)
   Genes: 1399793_._4_._peg_._1471 or 1399793_._4_._peg_._964

161. CTP:D-fructose-6-phosphate 1-phosphotransferase (rxn00554_c), EC 2.7.1.11
   CTP + D-fructose-6-phosphate <-> H+ + CDP + D-fructose-1,6-bisphosphate  (cytosol)
   Genes: 1399793_._4_._peg_._1127 or 1399793_._4_._peg_._1601

162. D-Mannitol-1-phosphate:NAD+ 5-oxidoreductase (rxn00546_c), EC 1.1.1.17
   NAD + D-mannitol-1-phosphate <-> NADH + H+ + D-fructose-6-phosphate  (cytosol)
   Genes: 1399793_._4_._peg_._2289 or 1399793_._4_._peg_._2289

163. D-mannose-6-phosphate aldose-ketose-isomerase (rxn00559_c), EC 5.3.1.8
   D-mannose-6-phosphate <-> D-fructose-6-phosphate  (cytosol)
   Genes: 1399793_._4_._peg_._1226

164. D-glucose-6-phosphate aldose-ketose-isomerase (rxn00558_c), EC 5.3.1.9
   D-glucose-6-phosphate <-> D-fructose-6-phosphate  (cytosol)
   Genes: 1399793_._4_._peg_._2398

165. Maltodextrin glucosidase (maltoheptaose) (rxn08936_c)
   H2O + Maltoheptaose <-> D-Glucose + Maltohexaose  (cytosol)
   Genes: 1399793_._4_._peg_._2151 or 1399793_._4_._peg_._40 or 1399793_._4_._peg_._54

166. Gal-beta1->3GalNAc-beta1->4Gal-beta1->4Glc-beta1->1'Cer galactohydrolase (rxn03462_c), EC 3.2.1.23
   H2O + GA1 <-> Galactose + GA2  (cytosol)
   Genes: 1399793_._4_._peg_._3220 or 1399793_._4_._peg_._3248

167. ATP:nucleoside-phosphate phosphotransferase (rxn05814_c), EC 2.7.4.4
   ATP + Nucleoside phosphate <-> ADP + NDP  (cytosol)
   Genes: 1399793_._4_._peg_._2986

168. myristoyl-lipoteichoic acid synthesis (n=24), unlinked, D-alanine substituted (rxn10317_c)
   24 ATP + 24 D-Alanine + Myristoyllipoteichoic acid (n=24), linked, unsubstituted -> 24 PPi + 24 AMP + 50 H+ + Myristoyllipoteichoic acid (n=24), linked, D-alanine substituted  (cytosol)
   Genes: 1399793_._4_._peg_._2076

169. L-Serine hydro-lyase (adding homocysteine) (rxn00953_c), EC 4.2.1.22
   L-Serine + Homocysteine <-> H2O + Cystathionine  (cytosol)
   Genes: 1399793_._4_._peg_._2537 or 1399793_._4_._peg_._2537

170. CDP-diacylglycerol synthetase (n-C14:1) (rxn08308_c), EC 2.7.7.41
   CTP + 1,2-ditetradec-7-enoyl-sn-glycerol 3-phosphate <-> PPi + H+ + CDP-1,2-ditetradec-7-enoylglycerol  (cytosol)
   Genes: 1399793_._4_._peg_._2108

171. NADH dehydrogenase (menaquinone-8 & 0 protons) (rxn08971_c), EC 1.6.5.3
   NADH + H+ + Menaquinone 8 -> NAD + Menaquinol 8  (cytosol)
   Genes: 1399793_._4_._peg_._736

172. quinone reductase (rxn08976_c), EC 1.6.5.2, 1.6.5.3
   NADH + H+ + 2-Demethylmenaquinone 8 -> NAD + 2-Demethylmenaquinol 8  (cytosol)
   Genes: 1399793_._4_._peg_._736

173. rxn03185 (rxn03185_c), EC 2.4.99.8
   CMP-N-acetylneuraminate + GD1a <-> CMP + H+ + GT1b  (cytosol)
   Genes: 1399793_._4_._peg_._2303

174. rxn02687 (rxn02687_c), EC 1.1.1.379, 1.2.1.-
   NAD + (R)-Mandelate <-> NADH + H+ + Benzoylformate  (cytosol)
   Genes: 1399793_._4_._peg_._2847

175. ATP:sedoheptulose 1-phosphotransferase (rxn02703_c), EC 2.7.1.3
   ATP + Volemulose <-> ADP + Sedoheptulose 1-phosphate  (cytosol)
   Genes: 1399793_._4_._peg_._602

176. reduced-riboflavin:NAD+ oxidoreductase (rxn08521_c), EC 1.5.1.30, 1.5.1.41
   NADH + 2 H+ + Riboflavin <-> NAD + Reduced riboflavin  (cytosol)
   Genes: 1399793_._4_._peg_._2306

177. 2-Acetolactate carboxy-lyase (rxn02113_c), EC 4.1.1.5
   H+ + ALCTT -> CO2 + ACTN  (cytosol)
   Genes: 1399793_._4_._peg_._2087

178. NAD kinase (dTTP) (rxn10060_c), EC 2.7.1.23
   NAD + TTP <-> NADP + H+ + dTDP  (cytosol)
   Genes: 1399793_._4_._peg_._2683

179. methionyl aminopeptidase (rxn12638_c)
   H2O + gly-pro-L -> Glycine + L-Proline  (cytosol)
   Genes: 1399793_._4_._peg_._2538 or 1399793_._4_._peg_._2311

180. isotetradecanoyl-phosphatidate cytidylyltransferase (rxn10222_c), EC 2.7.7.41
   CTP + 1,2-diisotetradecanoyl-sn-glycerol 3-phosphate <-> PPi + H+ + CDP-1,2-diisotetradecanoylglycerol  (cytosol)
   Genes: 1399793_._4_._peg_._2108

181. lactate oxidation (rxn08792_c), EC 1.1.2.3
   L-Lactate + Ubiquinone-8 -> Pyruvate + Ubiquinol-8  (cytosol)
   Genes: 1399793_._4_._peg_._1257 or 1399793_._4_._peg_._1519 or 1399793_._4_._peg_._2357 or 1399793_._4_._peg_._904 or 1399793_._4_._peg_._924

182. 2-Acetolactate pyruvate-lyase (carboxylating) (rxn02185_c), EC 2.2.1.6
   TPP + ALCTT <-> Pyruvate + 2-Hydroxyethyl-ThPP  (cytosol)
   Genes: 1399793_._4_._peg_._1122

183. Biuret amidohydrolase (rxn03848_c), EC 3.5.1.84
   H2O + H+ + Biuret <-> CO2 + NH3 + Urea  (cytosol)
   Genes: 1399793_._4_._peg_._206 or 1399793_._4_._peg_._2641

184. D-ribose aldose-ketose-isomerase (rxn00798_c), EC 5.3.1.20
   D-Ribose <-> D-Ribulose  (cytosol)
   Genes: 1399793_._4_._peg_._3133

185. isopentadecanoyl-lipoteichoic acid synthesis (n=24), unlinked, D-alanine substituted (rxn10322_c)
   24 ATP + 24 D-Alanine + Isopentadecanoyllipoteichoic acid (n=24), linked, unsubstituted -> 24 PPi + 24 AMP + 48 H+ + Isopentadecanoyllipoteichoic acid (n=24), linked, D-alanine substituted  (cytosol)
   Genes: 1399793_._4_._peg_._2076

186. 14-methyl-trans-pentadec-2-enoyl-ACP:NAD+ oxidoreductase (A-specific) (rxn05450_c), EC 1.3.1.0
   NADH + H+ + 14-methyl-trans-pentadec-2-enoyl-ACP -> NAD + 14-methyl-pentadecanoyl-ACP  (cytosol)
   Genes: 1399793_._4_._peg_._3010

187. Undecaprenyl-diphospho-N-acetylmuramoyl-(N-acetylglucosamine)- (rxn03406_c), EC 6.3.1.2
   ATP + NH3 + Undecaprenyl-diphospho-N-acetylmuramoyl-(N-acetylglucosamine)-L-alanyl-D-glutamyl-L-lysyl-D-alanyl-D-alanine -> ADP + Phosphate + H+ + Undecaprenyl-diphospho-N-acetylmuramoyl-(N-acetylglucosamine)-L-alanyl-D-glutaminyl-L-lysyl-D-alanyl-D-alanine  (cytosol)
   Genes: 1399793_._4_._peg_._2987

188. 10-methyl-trans-undec-2-enoyl-ACP:NAD+ oxidoreductase (A-specific) (rxn05448_c), EC 1.3.1.0
   NADH + H+ + 10-methyl-trans-undec-2-enoyl-ACP -> NAD + 10-methyl-undecanoyl-ACP  (cytosol)
   Genes: 1399793_._4_._peg_._3010

189. 10-methyl-undecanoyl-ACP:malonyl-[acyl-carrier-protein] C-acyltransferase (decarboxylating) (rxn05425_c), EC 2.3.1.0
   Malonyl-acyl-carrierprotein- + 10-methyl-undecanoyl-ACP -> CO2 + ACP + 12-methyl-3-oxo-tridecanoyl-ACP  (cytosol)
   Genes: (1399793_._4_._peg_._2941 or 1399793_._4_._peg_._850) and 1399793_._4_._peg_._2937

190. 6-methyl-trans-hept-2-enoyl-ACP:NAD+ oxidoreductase (A-specific) (rxn05446_c), EC 1.3.1.0
   NADH + H+ + 6-methyl-trans-hept-2-enoyl-ACP -> NAD + 6-methyl-heptanoyl-ACP  (cytosol)
   Genes: 1399793_._4_._peg_._3010

191. 6-methyl-heptanoyl-ACP:malonyl-[acyl-carrier-protein] C-acyltransferase (decarboxylating) (rxn05417_c), EC 2.3.1.0
   Malonyl-acyl-carrierprotein- + 6-methyl-heptanoyl-ACP -> CO2 + ACP + 8-methyl-3-oxo-nonanoyl-ACP  (cytosol)
   Genes: (1399793_._4_._peg_._2941 or 1399793_._4_._peg_._850) and 1399793_._4_._peg_._2937

192. guanylate kinase (GMP:dATP) (rxn09562_c)
   H+ + dATP + GMP <-> GDP + dADP  (cytosol)
   Genes: 1399793_._4_._peg_._2986

193. rxn03282 (rxn03282_c), EC 1.1.1.1
   NAD + 5beta-Cholestane-3alpha,7alpha,26-triol <-> NADH + H+ + 3alpha,7alpha-Dihydroxy-5beta-cholestan-26-al  (cytosol)
   Genes: 1399793_._4_._peg_._1337 or 1399793_._4_._peg_._1984 or 1399793_._4_._peg_._3148 or 1399793_._4_._peg_._720 or 1399793_._4_._peg_._962

194. Isomaltose 6-alpha-D-glucanohydrolase (rxn01259_c), EC 3.2.1.10
   H2O + Brachiose -> 2 D-Glucose  (cytosol)
   Genes: 1399793_._4_._peg_._2151 or 1399793_._4_._peg_._40 or 1399793_._4_._peg_._54

195. RNA transcription (rxn13784_c)
   -> RNA transcription  (cytosol)
   Genes: 1399793_._4_._peg_._2102 and 1399793_._4_._peg_._2323 and 1399793_._4_._peg_._2914 and 1399793_._4_._peg_._445 and 1399793_._4_._peg_._446 and 1399793_._4_._peg_._478 and 1399793_._4_._peg_._760 and 1399793_._4_._peg_._796 and 1399793_._4_._peg_._797

196. farnesyl-diphosphate:farnesyl-diphosphate farnesyltransferase (4,4'-diapophytoene forming) (rxn11684_c), EC 2.5.1.96
   2 PPi + 2 H+ + Dehydrosqualene -> 2 Farnesyldiphosphate  (cytosol)
   Genes: 1399793_._4_._peg_._1852

197. N-Methylhexanamide amidohydrolase (rxn02584_c), EC 3.5.1.39
   H2O + N-Methylhexanamide <-> Methanamine + Hexanoate  (cytosol)
   Genes: 1399793_._4_._peg_._1427

198. CDP-diacylglycerol synthetase (n-C12:0) (rxn08306_c), EC 2.7.7.41
   CTP + 1,2-didodecanoyl-sn-glycerol 3-phosphate <-> PPi + H+ + CDP-1,2-didodecanoylglycerol  (cytosol)
   Genes: 1399793_._4_._peg_._2108

199. alpha-D-Hexose 1-phosphate 1,6-phosphomutase (rxn02379_c), EC 5.4.2.2
   alpha-D-Hexose 1-phosphate <-> alpha-D-Hexose 6-phosphate  (cytosol)
   Genes: 1399793_._4_._peg_._74 or 1399793_._4_._peg_._791

200. aldehyde dehydrogenase (aminoacetaldehyde, NAD) (rxn05735_c)
   H2O + NAD + Aminoacetaldehyde -> NADH + Glycine + 2 H+  (cytosol)
   Genes: 1399793_._4_._peg_._60

201. Acetyl-CoA:maltose O-acetyltransferase (rxn01133_c), EC 2.3.1.79
   Acetyl-CoA + Maltose -> CoA + Acetyl-maltose  (cytosol)
   Genes: 1399793_._4_._peg_._979

202. isotetradecanoyl-lipoteichoic acid synthesis (n=24), unlinked, D-alanine substituted (rxn10321_c)
   24 ATP + 24 D-Alanine + Isotetradecanoyllipoteichoic acid (n=24), linked, unsubstituted -> 24 PPi + 24 AMP + 48 H+ + Isotetradecanoyllipoteichoic acid (n=24), linked, D-alanine substituted  (cytosol)
   Genes: 1399793_._4_._peg_._2076

203. aminopeptidase (rxn12643_c), EC 3.4.13.18
   H2O + Ala-Leu -> L-Alanine + L-Leucine  (cytosol)
   Genes: 1399793_._4_._peg_._2538 or 1399793_._4_._peg_._2311

204. Secondary_alcohol:NAD+ oxidoreductase (rxn05872_c), EC 1.1.1.1
   NAD + Secondary alcohol <-> NADH + H+ + Ketone  (cytosol)
   Genes: 1399793_._4_._peg_._1337 or 1399793_._4_._peg_._1984 or 1399793_._4_._peg_._3148 or 1399793_._4_._peg_._720 or 1399793_._4_._peg_._962

205. myristoyl-lipoteichoic acid synthesis (n=24), linked, glucose substituted (rxn10299_c), EC 2.4.1.52
   24 UDP-glucose + Myristoyllipoteichoic acid (n=24), linked, unsubstituted <-> 24 UDP + Myristoyllipoteichoic acid (n=24), linked, glucose substituted  (cytosol)
   Genes: 1399793_._4_._peg_._1616 or 1399793_._4_._peg_._1617 or 1399793_._4_._peg_._1618 or 1399793_._4_._peg_._2022

206. Protein biosynthesis (rxn13782_c)
   -> Protein biosynthesis  (cytosol)
   Genes: (1399793_._4_._peg_._1080 or 1399793_._4_._peg_._2786) and (1399793_._4_._peg_._1128 or 1399793_._4_._peg_._865) and (1399793_._4_._peg_._3052 or 1399793_._4_._peg_._466) and (1399793_._4_._peg_._328 or 1399793_._4_._peg_._329) and 1399793_._4_._peg_._1030 and 1399793_._4_._peg_._1031 and 1399793_._4_._peg_._1036 and 1399793_._4_._peg_._1277 and 1399793_._4_._peg_._1401 and 1399793_._4_._peg_._1409 and 1399793_._4_._peg_._1447 and 1399793_._4_._peg_._1499 and 1399793_._4_._peg_._1500 and 1399793_._4_._peg_._1612 and 1399793_._4_._peg_._1664 and 1399793_._4_._peg_._1683 and 1399793_._4_._peg_._1830 and 1399793_._4_._peg_._1836 and 1399793_._4_._peg_._2047 and 1399793_._4_._peg_._2062 and 1399793_._4_._peg_._2063 and 1399793_._4_._peg_._2114 and 1399793_._4_._peg_._2171 and 1399793_._4_._peg_._2204 and 1399793_._4_._peg_._2312 and 1399793_._4_._peg_._2315 and 1399793_._4_._peg_._2430 and 1399793_._4_._peg_._2432 and 1399793_._4_._peg_._2433 and 1399793_._4_._peg_._2599 and 1399793_._4_._peg_._2600 and 1399793_._4_._peg_._2736 and 1399793_._4_._peg_._2737 and 1399793_._4_._peg_._2756 and 1399793_._4_._peg_._2912 and 1399793_._4_._peg_._2982 and 1399793_._4_._peg_._3075 and 1399793_._4_._peg_._3079 and 1399793_._4_._peg_._330 and 1399793_._4_._peg_._331 and 1399793_._4_._peg_._448 and 1399793_._4_._peg_._449 and 1399793_._4_._peg_._452 and 1399793_._4_._peg_._453 and 1399793_._4_._peg_._454 and 1399793_._4_._peg_._455 and 1399793_._4_._peg_._456 and 1399793_._4_._peg_._457 and 1399793_._4_._peg_._458 and 1399793_._4_._peg_._459 and 1399793_._4_._peg_._460 and 1399793_._4_._peg_._461 and 1399793_._4_._peg_._462 and 1399793_._4_._peg_._463 and 1399793_._4_._peg_._464 and 1399793_._4_._peg_._465 and 1399793_._4_._peg_._467 and 1399793_._4_._peg_._468 and 1399793_._4_._peg_._469 and 1399793_._4_._peg_._470 and 1399793_._4_._peg_._471 and 1399793_._4_._peg_._472 and 1399793_._4_._peg_._476 and 1399793_._4_._peg_._477 and 1399793_._4_._peg_._479 and 1399793_._4_._peg_._761 and 1399793_._4_._peg_._770 and 1399793_._4_._peg_._772 and 1399793_._4_._peg_._774 and 1399793_._4_._peg_._873

207. aldehyde dehydrogenase (glyoxylate, NAD) (rxn05734_c)
   H2O + NAD + Glyoxalate <-> NADH + 2 H+ + Oxalate  (cytosol)
   Genes: 1399793_._4_._peg_._60

208. CDP-diacylglycerol synthetase (n-C16:1) (rxn08310_c), EC 2.7.7.41
   CTP + 1,2-dihexadec-9-enoyl-sn-glycerol 3-phosphate <-> PPi + H+ + CDP-1,2-dihexadec-9-enoylglycerol  (cytosol)
   Genes: 1399793_._4_._peg_._2108

209. anteisopentadecanoyl-phosphatidate cytidylyltransferase (rxn10224_c), EC 2.7.7.41
   CTP + 1,2-dianteisopentadecanoyl-sn-glycerol 3-phosphate <-> PPi + H+ + CDP-1,2-dianteisopentadecanoylglycerol  (cytosol)
   Genes: 1399793_._4_._peg_._2108

210. palmitoyl-lipoteichoic acid synthesis (n=24), unlinked, D-alanine substituted (rxn10316_c)
   24 ATP + 24 D-Alanine + Palmitoyllipoteichoic acid (n=24), linked, unsubstituted -> 24 PPi + 24 AMP + 48 H+ + Palmitoyllipoteichoic acid (n=24), linked, D-alanine substituted  (cytosol)
   Genes: 1399793_._4_._peg_._2076

211. isohexadecanoyl-lipoteichoic acid synthesis (n=24), unlinked, D-alanine substituted (rxn10324_c)
   24 ATP + 24 D-Alanine + Isohexadecanoyllipoteichoic acid (n=24), linked, unsubstituted -> 24 PPi + 24 AMP + 48 H+ + Isohexadecanoyllipoteichoic acid (n=24), linked, D-alanine substituted  (cytosol)
   Genes: 1399793_._4_._peg_._2076

212. Maltodextrin glucosidase (dextrin) (rxn09989_c)
   5 H2O + Dextrin -> 6 D-Glucose  (cytosol)
   Genes: 1399793_._4_._peg_._2151 or 1399793_._4_._peg_._40 or 1399793_._4_._peg_._54

213. anteisopentadecanoyl-lipoteichoic acid synthesis (n=24), linked, glucose substituted (rxn10305_c), EC 2.4.1.52
   24 UDP-glucose + Anteisopentadecanoyllipoteichoic acid (n=24), linked, unsubstituted <-> 24 UDP + Anteisopentadecanoyllipoteichoic acid (n=24), linked, glucose substituted  (cytosol)
   Genes: 1399793_._4_._peg_._1616 or 1399793_._4_._peg_._1617 or 1399793_._4_._peg_._1618 or 1399793_._4_._peg_._2022

214. UDPglucosamine 4-epimerase (rxn02737_c), EC 5.1.3.16
   UDP-glucosamine <-> UDP-galactosamine  (cytosol)
   Genes: 1399793_._4_._peg_._1001 or 1399793_._4_._peg_._2258 or 1399793_._4_._peg_._588

215. Arbutin 6-phosphate glucohydrolase (rxn08025_c), EC 3.2.1.86
   H2O + Arbutin-6P <-> D-glucose-6-phosphate + Quinol  (cytosol)
   Genes: 1399793_._4_._peg_._1287 or 1399793_._4_._peg_._141 or 1399793_._4_._peg_._1677 or 1399793_._4_._peg_._1727 or 1399793_._4_._peg_._1728 or 1399793_._4_._peg_._1894 or 1399793_._4_._peg_._1895 or 1399793_._4_._peg_._2033 or 1399793_._4_._peg_._2045 or 1399793_._4_._peg_._2046 or 1399793_._4_._peg_._3206

216. trehalose 6-phosphate:phosphate b-D-glucosyltransferase (rxn04020_c), EC 2.4.1.216
   Phosphate + Trehalose 6-phosphate <-> D-glucose-6-phosphate + beta-D-Glucose 1-phosphate  (cytosol)
   Genes: 1399793_._4_._peg_._792

217. 6-phospho-beta-glucosidase (rxn09992_c)
   H2O + Salicin-6P -> D-glucose-6-phosphate + Saligenin  (cytosol)
   Genes: 1399793_._4_._peg_._1287 or 1399793_._4_._peg_._141 or 1399793_._4_._peg_._1677 or 1399793_._4_._peg_._1727 or 1399793_._4_._peg_._1728 or 1399793_._4_._peg_._1894 or 1399793_._4_._peg_._1895 or 1399793_._4_._peg_._2033 or 1399793_._4_._peg_._2045 or 1399793_._4_._peg_._2046 or 1399793_._4_._peg_._3206

218. citrate oxaloacetate-lyase (forming acetate from the pro-S carboxymethyl group of citrate) (rxn00265_c), EC 4.1.3.6
   Citrate <-> Acetate + Oxaloacetate  (cytosol)
   Genes: 1399793_._4_._peg_._1525 or 1399793_._4_._peg_._1526 or 1399793_._4_._peg_._1524

219. ATP:erythritol 4-phosphotransferase (rxn01754_c), EC 2.7.1.27
   ATP + Phycite <-> ADP + D-Erythritol 4-phosphate  (cytosol)
   Genes: 1399793_._4_._peg_._490 or 1399793_._4_._peg_._668

220. 3-Oxooctodecanoyl-ACP:malonyl-[acyl-carrier-protein] C-acyltransferase (decarboxylating) (rxn05460_c), EC 2.3.1.0
   hexadecanoyl-acp + Malonyl-acyl-carrierprotein- -> CO2 + ACP + 3-Oxooctodecanoyl-ACP  (cytosol)
   Genes: (1399793_._4_._peg_._2941 or 1399793_._4_._peg_._850) and 1399793_._4_._peg_._2937

221. rxn04132 (rxn04132_c)
   H2O + 5-Hydroxyisourate -> CO2 + H+ + (R)-Allantoin  (cytosol)

222. L-Lactate dehydrogenase (menaquinone) (rxn08793_c), EC 1.1.2.3
   L-Lactate + Menaquinone 8 -> Pyruvate + Menaquinol 8  (cytosol)
   Genes: 1399793_._4_._peg_._1257 or 1399793_._4_._peg_._1519 or 1399793_._4_._peg_._2357 or 1399793_._4_._peg_._904 or 1399793_._4_._peg_._924

223. anteisopentadecanoyl-lipoteichoic acid synthesis (n=24), unlinked, D-alanine substituted (rxn10323_c)
   24 ATP + 24 D-Alanine + Anteisopentadecanoyllipoteichoic acid (n=24), linked, unsubstituted -> 24 PPi + 24 AMP + 47 H+ + Anteisopentadecanoyllipoteichoic acid (n=24), linked, D-alanine substituted  (cytosol)
   Genes: 1399793_._4_._peg_._2076

224. Se-Adenosylselenohomocysteine hydrolase (rxn03378_c), EC 3.3.1.1
   H2O + Se-Adenosylselenohomocysteine <-> Adenosine + Selenohomocysteine  (cytosol)
   Genes: 1399793_._4_._peg_._3085

225. L-Serine hydro-lyase (adding homocysteine) (rxn03380_c), EC 4.2.1.22
   L-Serine + Selenohomocysteine <-> H2O + Selenocystathionine  (cytosol)
   Genes: 1399793_._4_._peg_._2537

226. ATP:protein-L-histidine N(pi)-phosphotransferase (rxn06197_c), EC 2.7.13.1
   ATP + Protein histidine <-> ADP + H+ + Protein N-pros-phosphohistidine  (cytosol)
   Genes: 1399793_._4_._peg_._1480 or 1399793_._4_._peg_._438 or 1399793_._4_._peg_._739

227. isotetradecanoyl-lipoteichoic acid synthesis (n=24), linked, glucose substituted (rxn10303_c), EC 2.4.1.52
   24 UDP-glucose + Isotetradecanoyllipoteichoic acid (n=24), linked, unsubstituted <-> 24 UDP + Isotetradecanoyllipoteichoic acid (n=24), linked, glucose substituted  (cytosol)
   Genes: 1399793_._4_._peg_._1616 or 1399793_._4_._peg_._1617 or 1399793_._4_._peg_._1618 or 1399793_._4_._peg_._2022

228. CDP-diacylglycerol synthetase (n-C18:1) (rxn08312_c), EC 2.7.7.41
   CTP + 1,2-dioctadec-11-enoyl-sn-glycerol 3-phosphate <-> PPi + H+ + CDP-1,2-dioctadec-11-enoylglycerol  (cytosol)
   Genes: 1399793_._4_._peg_._2108

229. rxn06750 (rxn06750_c), EC 2.4.99.8
   CMP-N-acetylneuraminate + GM2 <-> CMP + H+ + GD2  (cytosol)
   Genes: 1399793_._4_._peg_._2303

230. CDP-diacylglycerol synthetase (n-C16:0) (rxn08309_c), EC 2.7.7.41
   CTP + 1,2-dihexadecanoyl-sn-glycerol 3-phosphate <-> PPi + H+ + CDP-1,2-dihexadecanoylglycerol  (cytosol)
   Genes: 1399793_._4_._peg_._2108

231. PPTT (rxn03892_c), EC 2.5.1.-, 2.5.1.33
   Isopentenyldiphosphate + pendp -> PPi + H+ + all-trans-Hexaprenyl diphosphate  (cytosol)
   Genes: (1399793_._4_._peg_._341 or 1399793_._4_._peg_._480) or 1399793_._4_._peg_._481

232. trans-hexaprenyltranstransferase (rxn03891_c), EC 2.5.1.-, 2.5.1.30
   Isopentenyldiphosphate + all-trans-Hexaprenyl diphosphate -> PPi + H+ + all-trans-Heptaprenyl diphosphate  (cytosol)
   Genes: (1399793_._4_._peg_._341 or 1399793_._4_._peg_._480) and 1399793_._4_._peg_._481

233. rxn12008 (rxn12008_c), EC 2.5.1.-
   Isopentenyldiphosphate + all-trans-Heptaprenyl diphosphate -> PPi + H+ + Farnesylfarnesylgeraniol  (cytosol)

234. 4-methyl-trans-pent-2-enoyl-ACP:NAD+ oxidoreductase (A-specific) (rxn05445_c), EC 1.3.1.0
   NADH + H+ + 4-methyl-trans-pent-2-enoyl-ACP -> NAD + 4-methyl-pentanoyl-ACP  (cytosol)
   Genes: 1399793_._4_._peg_._3010

235. 4-methyl-pentanoyl-ACP:malonyl-[acyl-carrier-protein] C-acyltransferase (decarboxylating) (rxn05413_c), EC 2.3.1.0
   Malonyl-acyl-carrierprotein- + 4-methyl-pentanoyl-ACP -> CO2 + ACP + 6-methyl-3-oxo-heptanoyl-ACP  (cytosol)
   Genes: (1399793_._4_._peg_._2941 or 1399793_._4_._peg_._850) and 1399793_._4_._peg_._2937

236. 12-methyl-trans-tridec-2-enoyl-ACP:NAD+ oxidoreductase (A-specific) (rxn05449_c), EC 1.3.1.0
   NADH + H+ + 12-methyl-trans-tridec-2-enoyl-ACP -> NAD + 12-methyl-tridecanoyl-ACP  (cytosol)
   Genes: 1399793_._4_._peg_._3010

237. 12-methyl-tridecanoyl-ACP:malonyl-[acyl-carrier-protein] C-acyltransferase (decarboxylating) (rxn05429_c), EC 2.3.1.0
   Malonyl-acyl-carrierprotein- + 12-methyl-tridecanoyl-ACP -> CO2 + ACP + 14-methyl-3-oxo-pentadecanoyl-ACP  (cytosol)
   Genes: (1399793_._4_._peg_._2941 or 1399793_._4_._peg_._850) and 1399793_._4_._peg_._2937

238. [Protein]-L-serine epimerase (rxn06870_c), EC 5.1.1.16
   Protein serine <-> [Protein]-D-serine  (cytosol)
   Genes: 1399793_._4_._peg_._1456

239. ADP:D-ribose-5-phosphate adenylyltransferase (rxn00773_c), EC 2.7.7.35
   ADP + ribose-5-phosphate <-> Phosphate + ADPribose  (cytosol)
   Genes: 1399793_._4_._peg_._2355

240. CMP-N-acetylneuraminate:alpha-N-acetylneuraminyl-2,3-beta-D-galactoside alpha-2,8-N-acetylneuraminyltransferase (rxn06728_c), EC 2.4.99.8
   CMP-N-acetylneuraminate + alpha-N-Acetylneuraminyl-2,3-beta-D-galactosyl-R <-> CMP + H+ + alpha-N-Acetylneuraminyl-2,8-alpha-N-acetylneuraminyl-2,3-beta-D- galactosyl-R  (cytosol)
   Genes: 1399793_._4_._peg_._2303

241. isohexadecanoyl-lipoteichoic acid synthesis (n=24), linked, glucose substituted (rxn10306_c), EC 2.4.1.52
   24 UDP-glucose + Isohexadecanoyllipoteichoic acid (n=24), linked, unsubstituted <-> 24 UDP + Isohexadecanoyllipoteichoic acid (n=24), linked, glucose substituted  (cytosol)
   Genes: 1399793_._4_._peg_._1616 or 1399793_._4_._peg_._1617 or 1399793_._4_._peg_._1618 or 1399793_._4_._peg_._2022

242. Lysolecithin 2,3-acylmutase (rxn02391_c), EC 5.4.1.1
   3-Lysolecithin <-> 2-Lysolecithin  (cytosol)
   Genes: 1399793_._4_._peg_._386

243. ADP:alpha-D-aldose-1-phosphate adenylyltransferase (rxn06322_c), EC 2.7.7.36
   ADP + beta-L-Aldose 1-phosphate <-> Phosphate + H+ + ADP-aldose  (cytosol)
   Genes: 1399793_._4_._peg_._1567

244. isopentadecanoyl-phosphatidate cytidylyltransferase (rxn10223_c), EC 2.7.7.41
   CTP + 1,2-diisopentadecanoyl-sn-glycerol 3-phosphate <-> PPi + H+ + CDP-1,2-diisopentadecanoylglycerol  (cytosol)
   Genes: 1399793_._4_._peg_._2108

245. Dihydrolipoamide:NAD+ oxidoreductase (rxn01241_c), EC 1.8.1.4
   NAD + Dihydrolipoamide <-> NADH + H+ + Lipoamide  (cytosol)
   Genes: 1399793_._4_._peg_._2637

246. 6-phospho-beta-D-glucosyl-(1->4)-D-glucose 6-phosphoglucohydrolase (rxn00608_c), EC 3.2.1.86
   H2O + cellobiose 6-phoshate -> D-Glucose + D-glucose-6-phosphate  (cytosol)
   Genes: (1399793_._4_._peg_._1287 or 1399793_._4_._peg_._141 or 1399793_._4_._peg_._1677 or 1399793_._4_._peg_._1727 or 1399793_._4_._peg_._1728 or 1399793_._4_._peg_._1894 or 1399793_._4_._peg_._1895 or 1399793_._4_._peg_._2033 or 1399793_._4_._peg_._2045 or 1399793_._4_._peg_._2046 or 1399793_._4_._peg_._3206) or (1399793_._4_._peg_._1287 or 1399793_._4_._peg_._141 or 1399793_._4_._peg_._1677 or 1399793_._4_._peg_._1727 or 1399793_._4_._peg_._1728 or 1399793_._4_._peg_._1894 or 1399793_._4_._peg_._1895 or 1399793_._4_._peg_._2033 or 1399793_._4_._peg_._2045 or 1399793_._4_._peg_._2046 or 1399793_._4_._peg_._3206)

247. 8-methyl-trans-non-2-enoyl-ACP:NAD+ oxidoreductase (A-specific) (rxn05447_c), EC 1.3.1.0
   NADH + H+ + 8-methyl-trans-non-2-enoyl-ACP -> NAD + 8-methyl-nonanoyl-ACP  (cytosol)
   Genes: 1399793_._4_._peg_._3010

248. 8-methyl-nonanoyl-ACP:malonyl-[acyl-carrier-protein] C-acyltransferase (decarboxylating) (rxn05421_c), EC 2.3.1.0
   Malonyl-acyl-carrierprotein- + 8-methyl-nonanoyl-ACP -> CO2 + ACP + 10-methyl-3-oxo-undecanoyl-ACP  (cytosol)
   Genes: (1399793_._4_._peg_._2941 or 1399793_._4_._peg_._850) and 1399793_._4_._peg_._2937

249. Undecaprenyl-diphospho-N-acetylmuramoyl-(N-acetylglucosamine)- (rxn03409_c), EC 6.3.1.2
   ATP + NH3 + Undecaprenyl-diphospho-N-acetylmuramoyl--N-acetylglucosamine-L-ala-D-glu-meso-2-6-diaminopimeloyl-D-ala-D-ala -> ADP + Phosphate + H+ + Undecaprenyl-diphospho-N-acetylmuramoyl-(N-acetylglucosamine)-L-alanyl-D-glutaminyl-meso-2,6-diaminopimeloyl-D-alanyl-D-alanine  (cytosol)
   Genes: 1399793_._4_._peg_._2987

250. adenylate kinase (Inorganic triphosphate) (rxn10052_c)
   AMP + Triphosphate <-> ADP + PPi  (cytosol)
   Genes: 1399793_._4_._peg_._474

251. rxn04133 (rxn04133_c)
   H2O + 5-Hydroxyisourate -> CO2 + H+ + Allantoin  (cytosol)

252. Acetamide amidohydrolase (rxn00231_c), EC 3.5.1.4
   H2O + Acetamide -> NH3 + Acetate  (cytosol)
   Genes: 1399793_._4_._peg_._1684

253. hydrogen peroxide reductase (thioredoxin) (rxn09296_c), EC 1.11.1.-
   H2O2 + trdrd -> 2 H2O + trdox  (cytosol)
   Genes: Thioredoxin or Thioredoxin or Thioredoxin

254. trans-Octodec-2-enoyl-ACP:NAD+ oxidoreductase (A-specific) (rxn05464_c), EC 1.3.1.0
   NADH + H+ + trans-Octodec-2-enoyl-ACP -> NAD + Octodecanoyl-ACP  (cytosol)
   Genes: 1399793_._4_._peg_._3010

255. rxn06759 (rxn06759_c), EC 2.4.99.8
   CMP-N-acetylneuraminate + GM1 <-> CMP + H+ + GD1b  (cytosol)
   Genes: 1399793_._4_._peg_._2303

256. CDP-diacylglycerol synthetase (n-C14:0) (rxn08307_c), EC 2.7.7.41
   CTP + 1,2-ditetradecanoyl-sn-glycerol 3-phosphate <-> PPi + H+ + CDP-1,2-ditetradecanoylglycerol  (cytosol)
   Genes: 1399793_._4_._peg_._2108

257. 2-dehydropantoate formaldehyde-lyase (3-methyl-2-oxobutanoate-forming) (rxn00905_c), EC 2.1.2.11, 4.1.2.12
   2-Dehydropantoate <-> Formaldehyde + 3-Methyl-2-oxobutanoate  (cytosol)
   Genes: 1399793_._4_._peg_._554

258. formaldehyde:NAD+ oxidoreductase (mycothiol-formylating) (rxn03618_c), EC 1.2.1.-, 1.2.1.66
   NAD + Formaldehyde + Mycothiol <-> NADH + H+ + S-Formylmycothiol  (cytosol)
   Genes: 1399793_._4_._peg_._2847

259. rxn11584 (rxn11584_c), EC 3.1.8.1
   H2O + Aryl dialkyl phosphate <-> H+ + Phenol + Dialkyl phosphate  (cytosol)
   Genes: 1399793_._4_._peg_._999

260. Lysophospholipase L2 (2-acylglycerophosphoethanolamine, n-C18:0) (rxn08843_c), EC 3.1.1.5
   H+ + Glycerophosphoethanolamine + ocdca -> H2O + 2-Acyl-sn-glycero-3-phosphoethanolamine (n-C18:0)  (cytosol)

261. Phospholipase A1 (phosphatidylethanolamine, n-C18:0) (periplasm) (rxn09135_c), EC 3.1.1.32
   H+ + ocdca + 2-Acyl-sn-glycero-3-phosphoethanolamine (n-C18:0) -> H2O + phosphatidylethanolamine dioctadecanoyl  (cytosol)

262. TECA4S (rxn10197_c)
   H2O + 30 UDP-glucose + 30 UDP-N-acetyl-D-galactosamine -> 30 UDP + 30 H+ + 30 UMP + tcam  (cytosol)

263. CDP-glycerol:poly(glycerophosphate) glycerophosphotransferase (rxn10192_c), EC 2.7.8.12
   45 CDPglycerol + N-Acetyl-beta-D-mannosaminyl-1,4-N-acetyl-D- glucosaminyldiphosphoundecaprenol -> 45 CMP + 45 H+ + Prenol-45n teichoic acid  (cytosol)

264. Poly(glycerol-phosphate) alpha-glucosyltransferase (rxn10193_c), EC 2.4.1.52
   45 UDP-glucose + Prenol-45n teichoic acid <-> 45 UDP + Prenol-45n teichoic acid-glucose substituted  (cytosol)
   Genes: 1399793_._4_._peg_._1616 or 1399793_._4_._peg_._1617 or 1399793_._4_._peg_._1618 or 1399793_._4_._peg_._2022

265. D-alanine-poly(phosphoribitol) ligase (rxn10191_c), EC 6.1.1.13
   45 ATP + 45 D-Alanine + Prenol-45n teichoic acid -> 45 PPi + 45 AMP + 90 H+ + Prenol-45n teichoic acid-alanine substituted  (cytosol)
   Genes: 1399793_._4_._peg_._2076 and 1399793_._4_._peg_._2078 and 1399793_._4_._peg_._2079

266. 2-octaprenylphenol hydroxylase (rxn12225_c)
   O2 + 2 2-Octaprenylphenol -> 2 2-Octaprenyl-6-hydroxyphenol  (cytosol)

267. Adenosine 3',5'-bisphosphate 3'-phosphohydrolase (rxn00137_c), EC 3.1.3.7
   H2O + Adenosine 3-5-bisphosphate -> Phosphate + AMP  (cytosol)

268. Lysophospholipase L2 (2-acylglycerophosphoglycerol, n-C18:0) (rxn08850_c), EC 3.1.1.5
   H+ + ocdca + Glycerophosphoglycerol -> H2O + 2-Acyl-sn-glycero-3-phosphoglycerol octadecanoyl  (cytosol)

269. Phospholipase A1 (phosphatidylglycerol, n-C18:0) (periplasm) (rxn09142_c), EC 3.1.1.32
   H+ + ocdca + 2-Acyl-sn-glycero-3-phosphoglycerol octadecanoyl -> H2O + Phosphatidylglycerol dioctadecanoyl  (cytosol)

270. stearoyl-cardiolipin synthase (rxn10336_c)
   2 Phosphatidylglycerol dioctadecanoyl -> Glycerol + Stearoylcardiolipin (B. subtilis)  (cytosol)

271. 2-octaprenyl-6-methoxyphenol hydroxylase (rxn12224_c)
   O2 + 2-Octaprenyl-6-methoxyphenol -> H2O + 2-Octaprenyl-6-methoxy-1,4-benzoquinone  (cytosol)

272. Methyltransferase (rxn11944_c), EC 2.1.1.-
   S-Adenosyl-L-methionine + Tetrahydropteroyltri-L-glutamate -> S-Adenosyl-homocysteine + H+ + 5-Methyltetrahydropteroyltri-L-glutamate  (cytosol)
   Genes: 1399793_._4_._peg_._1570 or 1399793_._4_._peg_._2742 or 1399793_._4_._peg_._2743

273. S-Adenosyl-L-methionine:unsaturated-phospholipid methyltransferase (methenylating) (rxn06372_c), EC 2.1.1.16
   S-Adenosyl-L-methionine + Phospholipid olefinic fatty acid <-> S-Adenosyl-homocysteine + H+ + Phospholipid methylene fatty acid  (cytosol)
   Genes: 1399793_._4_._peg_._1881

274. S-adenosylmethione:2-demthylmenaquinone methyltransferase (menaquinone 7) (rxn13661_c)
   S-Adenosyl-homocysteine + H+ + Menaquinone 7 -> S-Adenosyl-L-methionine + 2dmmq7  (cytosol)

275. 1,4-dihydroxy-2-naphthoate octaprenyltransferase (rxn05267_c)
   NADH + CO2 + PPi + H+ + 2dmmq7 -> NAD + 1-4-Dihydroxy-2-naphthoate + all-trans-Heptaprenyl diphosphate  (cytosol)

276. ADP:alpha-D-aldose-1-phosphate adenylyltransferase (rxn12158_c), EC 2.7.7.36
   ADP + Glucose-1-phosphate <-> Phosphate + ADPglucose  (cytosol)
   Genes: 1399793_._4_._peg_._1567

277. glycogen synthase (ADPGlc) (rxn08615_c), EC 2.4.1.21
   ADPglucose + glycogen(n-1) <-> ADP + Glycogen  (cytosol)
   Genes: 1399793_._4_._peg_._786

278. 1,4-alpha-glucan-branching enzyme (rxn05740_c)
   Phosphate + Glycogen <-> Glucose-1-phosphate + glycogen(n-1)  (cytosol)
   Genes: 1399793_._4_._peg_._787

279. biotin-carboxyl-carrier-protein:carbon-dioxide ligase (ADP-forming) (rxn06672_c), EC 6.3.4.14
   ATP + H2CO3 + Holo-[carboxylase] <-> ADP + Phosphate + H+ + Carboxybiotin-carboxyl-carrier protein  (cytosol)
   Genes: (1399793_._4_._peg_._3005 or 1399793_._4_._peg_._3007 or 1399793_._4_._peg_._852) and (1399793_._4_._peg_._650 or 1399793_._4_._peg_._909)

280. Acetyl-CoA:carbon-dioxide ligase (ADP-forming) (rxn06673_c), EC 6.4.1.2
   Acetyl-CoA + Carboxybiotin-carboxyl-carrier protein -> Malonyl-CoA + Holo-[carboxylase]  (cytosol)
   Genes: (1399793_._4_._peg_._3008 or 1399793_._4_._peg_._853) and (1399793_._4_._peg_._3009 or 1399793_._4_._peg_._854)